# Biotin metabolism - Pseudomonas putida HB3267
KEGG pathway ppuh00780
Organism: Pseudomonas putida HB3267 (Prokaryotes > Bacteria > other Gammaproteobacteria > Pseudomonas)
Genes are placed on KEGG's reference pathway by orthology. The organism may not use every step.
Class: Metabolism > Metabolism of cofactors and vitamins

## Biotin biosynthesis, pimeloyl-ACP/CoA => biotin (module M00123, complete in this genome)
1. Pimeloyl-[acyl-carrier protein] => 8-Amino-7-oxononanoate. Pimeloyl-[acyl-carrier protein] + L-Alanine <=> 8-Amino-7-oxononanoate + Acyl-carrier protein + CO2 (R10124, EC 2.3.1.47). Catalysed by 8-amino-7-oxononanoate synthase: B479_02295.
2. New starting compound: Pimeloyl-CoA => 8-Amino-7-oxononanoate. Pimeloyl-CoA + L-Alanine <=> 8-Amino-7-oxononanoate + CoA + CO2 (R03210, EC 2.3.1.47). Catalysed by 8-amino-7-oxononanoate synthase: B479_02295.
3. 8-Amino-7-oxononanoate => 7,8-Diaminononanoate. S-Adenosyl-L-methionine + 8-Amino-7-oxononanoate <=> S-Adenosyl-4-methylthio-2-oxobutanoate + 7,8-Diaminononanoate (R03231, EC 2.6.1.62). Catalysed by adenosylmethionine---8-amino-7-oxononanoate aminotransferase: B479_24385.
4. 7,8-Diaminononanoate => Dethiobiotin. ATP + 7,8-Diaminononanoate + CO2 <=> ADP + Orthophosphate + Dethiobiotin (R03182, EC 6.3.3.3). Catalysed by dethiobiotin synthetase: bioD (B479_02310).
5. Dethiobiotin => Biotin. Dethiobiotin + Sulfur donor + 2 S-Adenosyl-L-methionine + 2 e- + 2 H+ <=> Biotin + 2 L-Methionine + 2 5'-Deoxyadenosine (R01078, EC 2.8.1.6). Catalysed by biotin synthase: B479_02290.

## Pimeloyl-ACP biosynthesis, BioC-BioH pathway, malonyl-ACP => pimeloyl-ACP (module M00572, partly present)
1. Malonyl-[acyl-carrier protein] => Malonyl-[acp] methyl ester. S-Adenosyl-L-methionine + Malonyl-[acyl-carrier protein] <=> S-Adenosyl-L-homocysteine + Malonyl-[acp] methyl ester (R09543, EC 2.1.1.197). Catalysed by malonyl-CoA O-methyltransferase: B479_02305.
2. Malonyl-[acp] methyl ester => 3-Ketoglutaryl-[acp] methyl ester. Malonyl-[acp] methyl ester + Malonyl-[acyl-carrier protein] <=> 3-Ketoglutaryl-[acp] methyl ester + CO2 + Acyl-carrier protein (R10115, EC 2.3.1.179, 2.3.1.41). Catalysed by 3-oxoacyl-[acyl-carrier-protein] synthase I: B479_17795; 3-oxoacyl-[acyl-carrier-protein] synthase II: B479_12050, B479_12045, B479_07490.
3. 3-Ketoglutaryl-[acp] methyl ester => 3-Hydroxyglutaryl-[acp] methyl ester. 3-Ketoglutaryl-[acp] methyl ester + NADPH + H+ <=> 3-Hydroxyglutaryl-[acp] methyl ester + NADP+ (R10116, EC 1.1.1.100). Catalysed by 3-oxoacyl-[acyl-carrier protein] reductase: fabG (B479_03415), B479_12060, fabG (B479_07480), fabG (B479_07205).
4. 3-Hydroxyglutaryl-[acp] methyl ester => Enoylglutaryl-[acp] methyl ester. 3-Hydroxyglutaryl-[acp] methyl ester <=> Enoylglutaryl-[acp] methyl ester + H2O (R10117, EC 4.2.1.59). Catalysed by 3-hydroxyacyl-[acyl-carrier-protein] dehydratase: fabZ (B479_06065).
5. Enoylglutaryl-[acp] methyl ester => Glutaryl-[acp] methyl ester. Reaction R10118. No gene is listed for this step.
6. Glutaryl-[acp] methyl ester => 3-Ketopimeloyl-[acp] methyl ester. Glutaryl-[acp] methyl ester + Malonyl-[acyl-carrier protein] <=> 3-Ketopimeloyl-[acp] methyl ester + CO2 + Acyl-carrier protein (R10119, EC 2.3.1.179, 2.3.1.41). Catalysed by 3-oxoacyl-[acyl-carrier-protein] synthase I: B479_17795; 3-oxoacyl-[acyl-carrier-protein] synthase II: B479_12050, B479_12045, B479_07490.
7. 3-Ketopimeloyl-[acp] methyl ester => 3-Hydroxypimeloyl-[acp] methyl ester. 3-Ketopimeloyl-[acp] methyl ester + NADPH + H+ <=> 3-Hydroxypimeloyl-[acp] methyl ester + NADP+ (R10120, EC 1.1.1.100). Catalysed by 3-oxoacyl-[acyl-carrier protein] reductase: fabG, B479_12060.
8. 3-Hydroxypimeloyl-[acp] methyl ester => Enoylpimeloyl-[acp] methyl ester. 3-Hydroxypimeloyl-[acp] methyl ester <=> Enoylpimeloyl-[acp] methyl ester + H2O (R10121, EC 4.2.1.59). Catalysed by 3-hydroxyacyl-[acyl-carrier-protein] dehydratase: fabZ.
9. Enoylpimeloyl-[acp] methyl ester => Pimeloyl-[acyl-carrier protein] methyl ester. Reaction R10122. No gene is listed for this step.
10. Pimeloyl-[acyl-carrier protein] methyl ester => Pimeloyl-[acyl-carrier protein]. Pimeloyl-[acyl-carrier protein] methyl ester + H2O <=> Pimeloyl-[acyl-carrier protein] + Methanol (R09725, EC 3.1.1.85). Catalysed by pimeloyl-[acyl-carrier protein] methyl ester esterase: B479_02300.

## Further reactions
  8-Amino-7-(carboxyamino)nonanoate => Dethiobiotin. 8-Amino-7-(carboxyamino)nonanoate + ATP <=> Dethiobiotin + ADP + Orthophosphate (R12934, EC 6.3.3.3). Catalysed by dethiobiotin synthetase: bioD.
  Biotin => Biotinyl-5'-AMP. ATP + Biotin <=> Diphosphate + Biotinyl-5'-AMP (R01074, EC 6.3.4.15). Catalysed by BirA family transcriptional regulator, biotin operon repressor / biotin---[acetyl-CoA-carboxylase] ligase: B479_02665.
  Biotinyl-5'-AMP => Holo-[carboxylase]. Biotinyl-5'-AMP + Apo-[carboxylase] <=> AMP + Holo-[carboxylase] (R05145, EC 6.3.4.15). Catalysed by BirA family transcriptional regulator, biotin operon repressor / biotin---[acetyl-CoA-carboxylase] ligase: B479_02665.

## Modules complete in this genome
  Biotin biosynthesis, pimeloyl-ACP/CoA => biotin (M00123)
